Fructose and mannose metabolism in Enterococcus faecalis D173
Subsystem of AGORA2 Enterococcus faecalis D173, a genome-scale metabolic model of Enterococcus faecalis D173, version 2.01. It holds 10 reactions and 9 genes.

1. D-Fructose 1-Phosphate D-Glyceraldehyde-3-Phosphate-Lyase (FBA2), EC 4.1.2.13
   D-Fructose 1-phosphate <=> Dihydroxyacetone phosphate + D-Glyceraldehyde  (cytosol)
   Genes: WOS_RS08810

2. Rhamnulose-1-phosphate aldolase (RMPA), EC 4.1.2.19
   L-Rhamnulose 1-phosphate <=> Dihydroxyacetone phosphate + (S)-lactaldehyde  (cytosol)
   Genes: WOS_RS05675

3. Hexokinase (D-Mannose:ATP) (HEX4), EC 2.7.1.1, 2.7.1.7
   ATP + D-Mannose => ADP + H+ + D-Mannose 6-phosphate  (cytosol)

4. Mannose-6-Phosphate Isomerase (MAN6PI), EC 5.3.1.8
   D-Mannose 6-phosphate <=> D-Fructose 6-phosphate  (cytosol)
   Genes: WOS_RS14300

5. mannitol-1-phosphate 5-dehydrogenase (M1PD), EC 1.1.1.17
   D-Mannitol 1-phosphate + NAD+ <=> D-Fructose 6-phosphate + H+ + NADH  (cytosol)
   Genes: WOS_RS05570

6. sorbitol-6-phosphate dehydrogenase (SBTPD), EC 1.1.1.140
   NAD+ + D-Sorbitol 6-phosphate <=> D-Fructose 6-phosphate + H+ + NADH  (cytosol)
   Genes: WOS_RS03695

7. Phosphomannomutase (PMANM), EC 5.4.2.8
   D-Mannose 1-phosphate <=> D-Mannose 6-phosphate  (cytosol)
   Genes: WOS_RS13700

8. Hexokinase (D-Fructose:ATP) (HEX7), EC 2.7.1.1, 2.7.1.4
   ATP + D-Fructose => ADP + D-Fructose 6-phosphate + H+  (cytosol)
   Genes: WOS_RS08865

9. L-rhamnose isomerase (RMI), EC 5.3.1.14
   L-Rhamnose <=> L-Rhamnulose  (cytosol)
   Genes: WOS_RS05670

10. rhamnulokinase (RMK), EC 2.7.1.5
   ATP + L-Rhamnulose => ADP + H+ + L-Rhamnulose 1-phosphate  (cytosol)
   Genes: WOS_RS05665

Genes: WOS_RS08810, WOS_RS08865, WOS_RS05570, WOS_RS14300, WOS_RS13700, WOS_RS05670, WOS_RS05665, WOS_RS05675, WOS_RS03695